A_muciniphila_BAA835 (cumbof/muODE): purine nucleobases degradation II (anaerobic)
Organism: an organism or community that the file does not name
7 reactions and 3 genes.

1. 5,10-methylenetetrahydrofolate:NADP+ oxidoreductase, EC 1.5.1.5
   NADP + 5-10-Methylenetetrahydrofolate ⇌ NADPH + 5-10-Methenyltetrahydrofolate  (cytosol)
   Genes: NC_010655_1_1644

2. 5,10-Methenyltetrahydrofolate 5-hydrolase(decyclizing), EC 3.5.4.9
   H2O + 5-10-Methenyltetrahydrofolate ⇌ H+ + 10-Formyltetrahydrofolate  (cytosol)
   Genes: NC_010655_1_1644

3. pyruvate ferredoxin oxidoreductase, EC 1.2.7.1
   H+ + CO2 + Acetyl-CoA + 2 Reducedferredoxin ⇌ Pyruvate + CoA + 2 Oxidizedferredoxin  (cytosol)

4. 2-iminopropanoate deaminase, EC 3.5.99.10
   H2O + 2-iminiopropanoate → Pyruvate + NH3  (cytosol)

5. L-serine ammonia-lyase, EC 4.3.1.19
   L-Serine → Pyruvate + NH3  (cytosol)
   Genes: NC_010655_1_590

6. 5,10-Methylenetetrahydrofolate:glycine hydroxymethyltransferase, EC 2.1.2.1
   H2O + Glycine + 5-10-Methylenetetrahydrofolate ⇌ L-Serine + Tetrahydrofolate  (cytosol)
   Genes: NC_010655_1_1633

7. 5,10-methylenetetrahydromethanopterin:glycine hydroxymethyltransferase, EC 2.1.2.1
   L-Serine + H4MPT → H2O + Glycine + 5,10-Methylenetetrahydromethanopterin  (cytosol)
   Genes: NC_010655_1_1633 Closed in the default model.

Genes: NC_010655_1_590, NC_010655_1_1633, NC_010655_1_1644